Cardiolipin Biosynthesis CL(14:0/i-17:0/18:2(9Z,11Z)/20:0) (SMP0203828)

Organism: Homo sapiens
Category: Metabolite Pathway / Metabolic

Description
Cardiolipin (CL) is an important component of the inner mitochondrial membrane where it constitutes about 20% of the total lipid composition. It is essential for the optimal function of numerous enzymes that are involved in mitochondrial energy metabolism (Wikipedia). Cardiolipin biosynthesis occurs mainly in the mitochondria, but there also exists an alternative synthesis route for CDP-diacylglycerol that takes place in the endoplasmic reticulum. This second route may supplement this pathway. All membrane-localized enzymes are coloured dark green in the image. First, dihydroxyacetone phosphate (or glycerone phosphate) from glycolysis is used by the cytosolic enzyme glycerol-3-phosphate dehydrogenase [NAD(+)] to synthesize sn-glycerol 3-phosphate. Second, the mitochondrial outer membrane enzyme glycerol-3-phosphate acyltransferase esterifies an acyl-group to the sn-1 position of sn-glycerol 3-phosphate to form 1-acyl-sn-glycerol 3-phosphate (lysophosphatidic acid or LPA). Third, the enzyme 1-acyl-sn-glycerol-3-phosphate acyltransferase converts LPA into phosphatidic acid (PA or 1,2-diacyl-sn-glycerol 3-phosphate) by esterifying an acyl-group to the sn-2 position of the glycerol backbone. PA is then transferred to the inner mitochondrial membrane to continue cardiolipin synthesis. Fourth, magnesium-dependent phosphatidate cytidylyltransferase catalyzes the conversion of PA into CDP-diacylglycerol. Fifth, CDP-diacylglycerol--glycerol-3-phosphate 3-phosphatidyltransferase synthesizes phosphatidylglycerophosphate (PGP). Sixth, phosphatidylglycerophosphatase and protein-tyrosine phosphatase dephosphorylates PGP to form phosphatidylglycerol (PG). Last, cardiolipin synthase catalyzes the synthesis of cardiolipin by transferring a phosphatidyl group from a second CDP-diacylglycerol to PG. It requires a divalent metal cation cofactor.

References
PMID 16678169, PMID 21173190, PMID 22409430, PMID 16460752, PMID 24549054, PMID 7772607, PMID 14702039, PMID 17974005